861.5 (emmamglass/PATHGENN), a genome-scale metabolic model of Fusobacterium ulcerans: subsystems with one or two reactions
The model file names no subsystems; reactions are grouped by the subsystem or pathway that their identifiers have in BiGG, VMH, KEGG or MetaCyc, so a group may be only a fragment of its pathway.
Identifiers like azi:AzCIB_0428 are KEGG genes, often of other species, which seem to stand in for this genome's matching genes.

cyanate degradation
1. Carbonic acid hydro-lyase, EC 4.2.1.1
   H2CO3 + H+ <-> CO2 + H2O  (cytosol)
   Genes: azi:AzCIB_0428 or aza:AZKH_0511

Butirosin and neomycin biosynthesis
1. FMN reductase, EC 1.5.1.-, 1.5.1.29, 1.5.1.38
   NADPH + FMN + H+ <-> NADP + FMNH2  (cytosol)
   Genes: cfon:HZU75_16575 or lao:AOX59_16365 or sdp:NCTC12225_02658 or dho:Dia5BBH33_16730 or fpr:FP2_26480 or ful:C4N20_01635
2. FMNH2:NAD+ oxidoreductase, EC 1.5.1.-, 1.5.1.29, 1.5.1.39
   NAD + FMNH2 <-> NADH + FMN + H+  (cytosol)
   Genes: dho:Dia5BBH33_16730 or fpr:FP2_26480

Limonene and pinene degradation
1. 4-isopropenyl-7-methyloxepan-2-one lactonohydrolase, EC 3.1.1.83
   (4S,7R)-4-Isopropenyl-7-methyl-2-oxo-oxepanone + H2O -> (3S)-6-Hydroxy-3-isopropenyl-heptanoate + H+  (cytosol)
   Genes: kphy:AOZ06_24390 or lmoi:VV02_08280 or lmoi:VV02_16325
2. Perillyl-alcohol:NAD+ oxidoreductase, EC 1.1.1.144
   Perillyl alcohol + NAD <-> Perillaldehyde + NADH + H+  (cytosol)
   Genes: ag:AAC25032

Caprolactam degradation
1. epsilon-Caprolactone lactonohydrolase, EC 3.1.1.-, 3.1.1.17
   2-Oxepanone + H2O -> 6-Hydroxyhexanoate + H+  (cytosol)
   Genes: kphy:AOZ06_24390 or lmoi:VV02_08280 or lmoi:VV02_16325
2. N-cyclohexylformamide hydro-lyase, EC 4.2.1.103
   N-Cyclohexylformamide + H+ <-> Cyclohexyl isocyanide + H2O  (cytosol)
   Genes: suls:Sdiek1_0805

Geraniol degradation
1. 3-Hydroxy-3-(4-Methylpent-3-En-1-Yl)Glutaryl-Coa Acetate-Lyase (7-Methyl-3-Oxooct-6-Enoyl-Coa-Forming), EC 4.1.3.26, 4.1.3.4
   3-Hydroxy-3-(4-methylpent-3-en-1-yl)glutaryl-CoA <-> 7-Methyl-3-oxo-6-octenoyl-CoA + Acetate  (cytosol)
   Genes: ful:C4N20_07665

D-Alanine metabolism
1. ALAR, EC 5.1.1.1
   L-Alanine <-> D-Alanine  (cytosol)
   Genes: frc:KX01_989 or ful:C4N20_14465 or ful:C4N20_02845
2. ALAALAr, EC 6.3.2.4
   2 D-Alanine + ATP -> ADP + Phosphate + H+ + Ala-Ala  (cytosol)
   Genes: elm:ELI_4118 or ful:C4N20_06460

molybdenum cofactor biosynthesis
1. ATP:molybdopterin adenylyltransferase, EC 2.7.7.75
   Molybdopterin + ATP <-> 5'-O-{[({[(5aR,8R,9aR)-2-amino-4-oxo-6-sulfanyl-7-sulfido-3,5,5a,8,9a,10-hexahydro-4H-pyrano[3,2-g]pteridin-8-yl]methoxy}phosphinato)oxy]phosphinato}adenosine + PPi  (cytosol)
   Genes: carg:RSJ17_17235 or ful:C4N20_12530
2. Adenylyl-Molybdopterin:Molybdate Molybdate Transferase (Amp-Forming), EC 2.10.1.1
   Molybdate + 5'-O-{[({[(5aR,8R,9aR)-2-amino-4-oxo-6-sulfanyl-7-sulfido-3,5,5a,8,9a,10-hexahydro-4H-pyrano[3,2-g]pteridin-8-yl]methoxy}phosphinato)oxy]phosphinato}adenosine + H+ <-> Mo-molybdopterin + H2O + AMP  (cytosol)
   Genes: pds:CAY62_06185 or ful:C4N20_08035 or aai:AARI_04680

Steroid degradation
1. 3-Hydroxy-9,10-Secoandrosta-1,3,5(10)-Triene-9,17-Dione,Fmnh2:Oxygen Oxidoreductase, EC 1.14.14.12
   3-HSA + O2 + FMNH2 -> 3,4-Dihydroxy-9,10-secoandrosta-1,3,5(10)-triene-9,17-dione + H2O + FMN  (cytosol)
   Genes: scb:SCAB_14791

acetyl-CoA fermentation to butanoate II
1. (S)-3-Hydroxybutanoyl-CoA:NADP+ oxidoreductase, EC 1.1.1.157, 1.1.1.36
   3-Hydroxybutanoyl-CoA + NADP <-> Acetoacetyl-CoA + NADPH + H+  (cytosol)
   Genes: ful:C4N20_08365 or ful:C4N20_11785 or ful:C4N20_08875

C5-Branched dibasic acid metabolism
1. L-threo-3-Methylaspartate ammonia-lyase, EC 4.3.1.2
   L-threo-3-Methylaspartate -> Mesaconate + NH3  (cytosol)
   Genes: ful:C4N20_01145
2. L-threo-3-Methylaspartate carboxy-aminomethylmutase, EC 5.4.99.1
   L-threo-3-Methylaspartate <-> L-Glutamate  (cytosol)
   Genes: ful:C4N20_01160 or ful:C4N20_01150

Kdo transfer to lipid IVA III (Chlamydia)
1. Cmp-3-Deoxy-D-Manno-Oct-2-Ulosonate:(Kdo)2-Lipid Iva 3-Deoxy-D-Manno-Oct-2-Ulosonate Transferase [(2->8) Glycosidic Bond-Forming], EC 2.4.99.14
   CMP-KDO + kdo2-lipid iva <-> Kdo3-lipid IVA + CMP + H+  (cytosol)
   Genes: hhl:Halha_2401 or goy:GLS_c20980 or hor:Hore_18890

N-Glycan biosynthesis
1. GDPmannose:dolichyl-phosphate O-beta-D-mannosyltransferase, EC 2.4.1.83
   Dolichyl phosphate + H+ + GDP-mannose <-> Dolichyl phosphate D-mannose + GDP  (cytosol)
   Genes: metg:HT051_03590 or pact:CA264_12670 or pjd:Pjdr2_5488 or mjh:JH146_0051

Fatty acid elongation
1. Acetyl-Coa C-Acyltransferase, Putative / 3-Ketoacyl-Coa Thiolase, Putative, EC 2.3.1.16, 2.3.1.9
   Butyryl-CoA + Acetyl-CoA <-> 3-Oxohexanoyl-CoA + CoA  (cytosol)
   Genes: ful:C4N20_16090 or ful:C4N20_11775

glycerol degradation V
1. Phosphoenolpyruvate:glycerone phosphotransferase, EC 2.7.1.121
   Glycerone + Phosphoenolpyruvate -> Pyruvate + Glycerone-phosphate  (cytosol)
   Genes: ful:C4N20_08130 or plap:EAO79_14435 or aey:CDG81_05300 or ful:C4N20_15315 or ful:C4N20_15310 or tpro:Ga0080559_TMP3676 or ful:C4N20_15305

Biosynthesis of unsaturated fatty acids
1. rxn07573, EC 1.1.1.-
   3-Oxostearoyl-CoA + NADPH + H+ <-> 3-Hydroxystearoyl-CoA + NADP  (cytosol)
   Genes: dwd:DSCW_59070 or ful:C4N20_16085

Chloroalkane and chloroalkene degradation
1. cis-3-Chloro-2-propene-1-ol:NAD+ oxidoreductase, EC 1.1.1.1
   cis-3-Chloro-2-propene-1-ol + NAD <-> cis-3-Chloroallyl aldehyde + NADH + H+  (cytosol)
   Genes: ful:C4N20_07835 or ajo:RZ95_07805
2. Reduced Ferredoxin:Acetylene Oxidoreductase (Atp-Hydrolysing), EC 1.18.6.1
   Ethyne + H2O + ATP + H+ + Reducedferredoxin <-> Ethylene + ADP + Phosphate + Oxidizedferredoxin  (cytosol)
   Genes: ful:C4N20_09580 or puf:UFO1_2880 or dwd:DSCW_30950 or cpas:Clopa_4846

Naphthalene degradation
1. Alcohol:Nad+ Oxidoreductase, EC 1.1.1.1
   (2-Naphthyl)methanol + NAD <-> 2-Naphthaldehyde + NADH + H+  (cytosol)
   Genes: ful:C4N20_07835 or ajo:RZ95_07805
2. 1-Hydroxymethylnaphthalene:Nad+ Oxidoreductase, EC 1.1.1.1
   1-Naphthalenemethanol + NAD <-> 1-Naphthaldehyde + NADH + H+  (cytosol)
   Genes: ful:C4N20_07835 or ajo:RZ95_07805

Penicillin and cephalosporin biosynthesis
1. Cephalosporin-C acetylhdrolase, EC 3.1.1.41
   Cephalosporin C + H2O <-> Deacetylcephalosporin C + Acetate + H+  (cytosol)
   Genes: ful:C4N20_05240 or bae:BATR1942_20230

Xylene degradation
1. Propanal:Nad+ Oxidoreductase (Coa-Acylating), EC 1.2.1.-, 1.2.1.87
   NAD + CoA + Propanal <-> NADH + H+ + Propionyl-CoA  (cytosol)
   Genes: ful:C4N20_01445

Biosynthesis of ansamycins
1. 1-deoxy-1-imino-D-erythrose 4-phosphate synthase, EC 2.2.1.1
   Aminofructose 6-phosphate + ribose-5-phosphate <-> Iminoerythrose 4-phosphate + Sedoheptulose7-phosphate  (cytosol)
   Genes: ful:C4N20_05050 or ful:C4N20_05045 or apv:Apar_0129

Carbon fixation in photosynthetic organisms
1. Transketolase, Putative, EC 2.2.1.1
   D-fructose-6-phosphate + Glyceraldehyde3-phosphate <-> D-Xylulose5-phosphate + D-Erythrose4-phosphate  (cytosol)
   Genes: ful:C4N20_05050 or ful:C4N20_05045 or apv:Apar_0129
2. Sedoheptulose 1,7-Bisphosphate D-Glyceraldehyde-3-Phosphate-Lyase, EC 4.1.2.-, 4.1.2.13
   Glycerone-phosphate + D-Erythrose4-phosphate <-> Sedoheptulose 1,7-bisphosphate  (cytosol)
   Genes: ful:C4N20_05145 or ful:C4N20_04200 or ful:C4N20_00020

Arachidonic acid metabolism
1. Glutathione: 15-HPETE oxidoreductase, EC 1.11.1.9
   15(S)-HPETE + 2 GSH -> Oxidized glutathione + 15(S)-HETE + H2O  (cytosol)
   Genes: ful:C4N20_07245 or faa:HMPREF0389_01233
2. Glutathione: 5-HPETE oxidoreductase, EC 1.11.1.9
   5(S)-HPETE + 2 GSH -> 5-HETE + H2O + Oxidized glutathione  (cytosol)
   Genes: ful:C4N20_07245 or faa:HMPREF0389_01233

Biosynthesis of type II polyketide products
1. R09354
   Plicamycin -> 4'-keto-mithramycin + 2 H+  (cytosol)
   Genes: ag:CAK50787

S-methyl-5'-thioadenosine degradation III
1. S-Methyl-5'-Thioadenosine Amidohydrolase, EC 3.5.4.31
   5-Methylthioadenosine + H2O + H+ <-> 5'-Deoxy-5'-methylthioinosine + NH3  (cytosol)
   Genes: cbol:CGC65_11185 or ful:C4N20_05610 or barc:AOA65_0527 or crs:FQB35_05575 or mmil:sm9_0006

beta-alanine biosynthesis II
1. Propionate--Coa Ligase, EC 6.2.1.1, 6.2.1.17
   ATP + CoA + Propionate -> PPi + AMP + H+ + Propionyl-CoA  (cytosol)
   Genes: msv:Mesil_1587

ribose phosphorylation
1. D-Ribose Pyranase, EC 5.-.-.-, 5.4.99.-, 5.4.99.62
   Ribose <-> beta-D-Ribofuranose  (cytosol)
   Genes: ful:C4N20_12610

Aminoacyl-tRNA biosynthesis
1. Glu-Trna(Gln):L-Glutamine Amido-Ligase(Adp-Forming), EC 6.3.5.7
   Glu-tRNA(Gln) + H2O + ATP + L-Glutamine <-> Gln-tRNA(Gln) + ADP + Phosphate + L-Glutamate + H+  (cytosol)
   Genes: ful:C4N20_10785 or ful:C4N20_10795 or ful:C4N20_10790
2. Asp-tRNA(Asn):L-glutamine amido-ligase (ADP-forming), EC 6.3.5.6
   Asn-tRNA(Asn) + ADP + Phosphate + L-Glutamate + 2 H+ <-> Asp-tRNA(Asn) + H2O + ATP + L-Glutamine  (cytosol)
   Genes: ful:C4N20_10785 or ful:C4N20_10795 or ful:C4N20_10790

beta-Alanine metabolism
1. Malonyl-CoA Decarboxylase, EC 4.1.1.9
   H+ + Malonyl-CoA -> CO2 + Acetyl-CoA  (cytosol)
   Genes: sme:SMa0151
2. Propanoyl-Coa:(Acceptor) 2,3-Oxidoreductase, EC 1.3.99.3
   Acrylyl-CoA + FADH2 -> FAD + Propionyl-CoA  (cytosol)
   Genes: psyt:DSAG12_01122

Biosynthesis of vancomycin group antibiotics
1. rxn04482
   (S)-4-Hydroxymandelate + FMN <-> 4-Hydroxybenzoylformate + FMNH2  (cytosol)
   Genes: fva:FV113G1_10750

Fluorobenzoate degradation
1. 5-fluoromuconolactone lactonohydrolase, EC 3.1.1.45
   5-Fluoromuconolactone + H2O <-> F- + 2 H+ + Maleylacetate  (cytosol)
   Genes: pla:Plav_2252 or dpg:DESPIGER_0862
2. 4-fluoromuconolactone lactonohydrolase, EC 3.1.1.45
   4-Fluoromuconolactone + H2O <-> 2 H+ + F- + Maleylacetate  (cytosol)
   Genes: pla:Plav_2252 or dpg:DESPIGER_0862

Toluene degradation
1. Dienelactone Hydrolase, EC 3.1.1.45
   2-Chloro-5-methyl-cis-dienelactone + H2O <-> 2-Chloro-5-methylmaleylacetate + H+  (cytosol)
   Genes: pla:Plav_2252 or dpg:DESPIGER_0862
2. Dienelactone Hydrolase, EC 3.1.1.45
   3-Chloro-2-methylmaleylacetate + H+ -> 3-Chloro-2-methyldienelactone + H2O  (cytosol)
   Genes: pla:Plav_2252 or dpg:DESPIGER_0862

enterobacterial common antigen biosynthesis
1. Udp-N-Acetyl-D-Glucosamine:Undecaprenyl-Phosphate N-Acetyl-D-Glucosamine Phosphotransferase, EC 2.7.8.33
   UDP-N-acetylglucosamine + Undecaprenylphosphate <-> Undecaprenyl diphospho N-acetyl-glucosamine + UMP  (cytosol)
   Genes: dti:Desti_2538 or bun:Bun01g_12450

Metabolism of xenobiotics by cytochrome P450
1. Trichloroethanol:NAD+ oxidoreductase, EC 1.1.1.1
   Chloral hydrate + NADH + H+ <-> Trichloroethanol + H2O + NAD  (cytosol)
   Genes: ajo:RZ95_07805

Retinol metabolism
1. Retinol Dehydrogenase, EC 1.1.1.1, 1.1.1.105
   Retinol + NAD <-> Retinal + NADH + H+  (cytosol)
   Genes: ajo:RZ95_07805

Glycosphingolipid biosynthesis - ganglio series
1. N-Acetyl-D-galactosaminyl-(N-acetylneuraminyl)-D-galactosyl-D- glucosylceramide N-acetylhexosaminohydrolase, EC 3.2.1.52
   GM2 + H2O <-> N-Acetyl-beta-D-galactosamine + GM3  (cytosol)
   Genes: erm:EYR00_13265

Lipoic acid metabolism
1. octanoyl-[acp]:protein N6-octanoyltransferase, EC 2.3.1.181
   Apoprotein + Octanoyl-ACP <-> Protein N6-(octanoyl)lysine + H+ + ACP  (cytosol)
   Genes: bdo:EL88_08185

superpathway of (Kdo)2-lipid A biosynthesis
1. D-Arabinose-5-Phosphate Aldose-Ketose-Isomerase, EC 5.3.1.13
   D-Ribulose5-phosphate <-> D-Arabinose5-phosphate  (cytosol)
   Genes: ful:C4N20_07735

Phenylpropanoid biosynthesis
1. Beta-D-Glucosyl-2-Coumarinate Glucohydrolase, EC 3.2.1.21
   beta-D-Glucosyl-2-coumarinate + H2O <-> 2-Coumarinate + beta-D-Glucose  (cytosol)
   Genes: now:GBF35_11770
2. S-Adenosyl-L-Methionine:Caffeoyl-Coa 3-O-Methyltransferase, EC 2.1.1.104
   5-Hydroxyferuloyl-CoA + S-Adenosyl-L-methionine <-> Sinapoyl-CoA + S-Adenosyl-homocysteine + H+  (cytosol)
   Genes: fnu:FN0314

trehalose degradation I (low osmolarity)
1. R06113, EC 3.2.1.122, 3.2.1.93
   H2O + Trehalose 6-phosphate <-> beta-D-Glucose + beta-D-Glucose 6-phosphate  (cytosol)
   Genes: ful:C4N20_04410 or ful:C4N20_08455

Inositol phosphate metabolism
1. scyllo-inositol:NADP+ oxidoreductase, EC 1.1.1.-, 1.1.1.371
   scyllo-Inositol + NADP <-> 2-Inosose + NADPH + H+  (cytosol)
   Genes: ful:C4N20_15110
2. D-Chiro-Inositol:Nad+ Oxidoreductase, EC 1.1.1.18, 1.1.1.369
   (+)-chiro-inositol + NAD <-> (2R,3R,4S,5S,6R)-2,3,4,5,6-pentahydroxycyclohexanone + NADH + H+  (cytosol)
   Genes: ctet:BN906_00537

Polyketide sugar unit biosynthesis
1. S-Adenosyl-L-Methionine:Dtdp-3-Amino-3,4,6-Trideoxy-Alpha-D-Glucopyranose 3-N,N-Dimethyltransferase, EC 2.1.1.234
   dTDP-3-amino-3,4,6-trideoxy-alpha-D-glucose + 2 S-Adenosyl-L-methionine -> dTDP-alpha-D-desosamine + 2 S-Adenosyl-homocysteine + 2 H+  (cytosol)
   Genes: ahg:AHOG_15450

citrate lyase activation
1. Atp:3'-Dephospho-Coa 5-Triphosphoribosyltransferase, EC 2.4.2.52, 2.7.8.25
   ATP + Dephospho-CoA <-> 2'-(5''-triphosphoribosyl)-3'-dephospho-CoA + Adenine  (cytosol)
   Genes: ful:C4N20_02770 or auh:AWM75_07060

Carbon fixation pathways in prokaryotes
1. Propanoyl-Coa:Nadp+ 2-Oxidoreductase, Nucleus, EC 1.3.1.-, 1.3.1.84
   NADP + Propionyl-CoA <-> NADPH + H+ + Acrylyl-CoA  (cytosol)
   Genes: ipo:Ilyop_2913

L-leucine degradation I
1. 4-Methyl-2-Oxopentanoate:Nad+ Oxidoreductase (Coa-Mehtylpropanoylating), EC 1.2.1.25
   NAD + CoA + 4MOP <-> Isovaleryl-CoA + NADH + CO2  (cytosol)

pyoverdine I biosynthesis
1. rxn42091_c
   2 N5-formyl-N5-hydroxy-L-ornithine + 11 ATP + L-Glutamate + L-Lysine + L-Arginine + 2 L-Serine + L-Tyrosine + 2 L-Threonine + L-2,4-Diaminobutyrate <-> ferribactin + H2O + 11 PPi + 11 AMP + 22 H+  (cytosol)
2. RXN-11126
   2 N5-formyl-N5-hydroxy-L-ornithine + L-Glutamate + L-Lysine + L-Arginine + 2 L-Serine + L-Tyrosine + 2 L-Threonine + L-2,4-Diaminobutyrate <-> ferribactin + 12 H2O  (cytosol)

L-lysine biosynthesis I
1. L-Aspartate-4-Semialdehyde Hydro-Lyase (Adding Pyruvate And Cyclizing), EC 4.2.1.52
   Pyruvate + L-Aspartate4-semialdehyde -> Dihydrodipicolinate + 2 H2O + H+  (cytosol)

iron reduction and absorption
1. RXN-9458.ce
   2 Fe2+ [extracellular] <-> 2 Fe2+ [cytosol]

superpathway of branched chain amino acid biosynthesis
1. ketol-acid reductoisomerase (2-Acetolactate), EC 1.1.1.86
   NADPH + H+ + 2-Aceto-2-hydroxybutanoate <-> NADP + 2,3-Dihydroxy-3-methylvalerate  (cytosol)

L-methionine biosynthesis IV (archaea)
1. rxn41427_c, EC 2.8.1.m
   3 H+ + H2S + L-Aspartate4-semialdehyde + 2 Reduced-ferredoxins <-> H2O + Homocysteine + 2 Oxidized-ferredoxins  (cytosol)

nitrogen fixation I (ferredoxin)
1. NITROGENASE-RXN, EC 1.18.6.1
   16 H2O + 16 ATP + N2 + 8 Reduced-ferredoxins <-> 16 ADP + 16 Phosphate + 2 NH3 + 6 H+ + H2 + 8 Oxidized-ferredoxins  (cytosol)